One subsystem of lane122s000600_bin.2.o (franciscozorrilla/soil_auxo), a genome-scale metabolic model of an organism or community that the file does not name: 5 reactions and 3 genes.
The model file names no subsystems; reactions are grouped by the subsystem or pathway that their identifiers have in BiGG, VMH, KEGG or MetaCyc, so a group may be only a fragment of its pathway.

reaction | equation | compartment | EC | gene rule | PMID
Acyl-CoA dehydrogenase (butanoyl-CoA) | Crotonoyl-CoA + H+ + Nicotinamide adenine dinucleotide - reduced -> Butanoyl-CoA + Nicotinamide adenine dinucleotide | cytosol | 1.3.1.44, 1.3.1.9, 1.3.99.2 | k141_86019_flag_1_multi_3_0000_len_1666_1 | -
Acyl-CoA dehydrogenase (hexanoyl-CoA) | H+ + Trans-Hex-2-enoyl-CoA + Nicotinamide adenine dinucleotide - reduced <-> Hexanoyl-CoA (n-C6:0CoA) + Nicotinamide adenine dinucleotide | cytosol | 1.3.1.44 | k141_86019_flag_1_multi_3_0000_len_1666_1 | -
Acyl-CoA dehydrogenase (octanoyl-CoA) | Nicotinamide adenine dinucleotide + Octanoyl-CoA (n-C8:0CoA) <-> H+ + Nicotinamide adenine dinucleotide - reduced + Trans-Oct-2-enoyl-CoA | cytosol | 1.3.99.3 | k141_86019_flag_1_multi_3_0000_len_1666_1 | -
Fatty acid  CoA ligase  tetradecanoate | ATP + Coenzyme A + Tetradecanoate (n-C14:0) -> AMP + Diphosphate + Tetradecanoyl-CoA (n-C14:0CoA) | cytosol | - | k141_270734_flag_1_multi_5_0000_len_2199_1 or k141_445780_flag_1_multi_3_0000_len_3036_2 | -
Acyl-CoA dehydrogenase (tetradecanoyl-CoA) | Nicotinamide adenine dinucleotide + Tetradecanoyl-CoA (n-C14:0CoA) <-> H+ + Nicotinamide adenine dinucleotide - reduced + Trans-Tetradec-2-enoyl-CoA | cytosol | 1.3.99.3 | k141_86019_flag_1_multi_3_0000_len_1666_1 | -

Subsystem: Fatty Acid Degradation